One subsystem of blankName (saracardoso/Metabolic_Models), a genome-scale metabolic model of Homo sapiens: 84 reactions and 69 genes.

- dolichyl-phosphate-D-mannose + G00006 → dolichyl-phosphate + G10595 + H+ in the endoplasmic reticulum. MAR07274 (EC 2.4.1.258), encoded by ALG3.
- dolichyl-phosphate + H2O → dolichol + Pi in the endoplasmic reticulum. MAR07261 (EC 2.4.1.256), encoded by ALG10.
- dolichol [endoplasmic reticulum] ⇌ dolichol [cytosol]. Dolichol Diffusion, Human (Uterus) (EC 3.6.1.43), no gene assigned.
- CTP + dolichol → CDP + dolichyl-phosphate + H+ in the cytosol. MAR07263 (EC 2.7.1.108), encoded by DOLK.
- dolichyl-phosphate + UDP-N-acetylglucosamine → N-acetyl-D-glucosaminyldiphosphodolichol + UMP in the cytosol. MAR07264 (EC 2.7.8.15), encoded by DPAGT1.
- N-acetyl-D-glucosaminyldiphosphodolichol + UDP-N-acetylglucosamine → H+ + N,N-chitobiosyldiphosphodolichol + UDP in the cytosol. MAR07265 (EC 2.4.1.141), encoded by ALG13 or ALG14.
- GDP-mannose + N,N-chitobiosyldiphosphodolichol → beta-D-mannosyldiacetylchitobiosyldiphosphodolichol + GDP + H+ in the cytosol. MAR07266 (EC 2.4.1.142), encoded by ALG1.
- beta-D-mannosyldiacetylchitobiosyldiphosphodolichol + GDP-mannose → alpha-D-mannosyl-beta-D-mannosyl-diacetylchitobiosyldiphosphodolichol + GDP + H+ in the cytosol. MAR07267 (EC 2.4.1.132), encoded by ALG2.
- alpha-D-mannosyl-beta-D-mannosyl-diacetylchitobiosyldiphosphodolichol + GDP-mannose → G00005 + GDP + H+ in the cytosol. MAR07268 (EC 2.4.1.257), encoded by ALG2.
- G00005 + GDP-mannose → G10526 + GDP + H+ in the cytosol. MAR07269 (EC 2.4.1.131), encoded by ALG11.
- G10526 + GDP-mannose → G00006 + GDP + H+ in the cytosol. MAR07270 (EC 2.4.1.131), encoded by ALG11.
- dolichyl-phosphate + GDP-mannose → dolichyl-phosphate-D-mannose + GDP in the cytosol. MAR07271 (EC 2.4.1.83), encoded by (DPM1 and DPM2 and DPM3) or ALG12.
- dolichyl-phosphate + UDP-glucose → UDP + dolichyl-D-glucosyl-phosphate in the cytosol. UDPglucose:Dolichyl-Phosphate Beta-D-Glucosyltransferase (Liver) (EC 2.4.1.117), encoded by ALG5. PMID 8280060.
- dolichyl-D-glucosyl-phosphate [cytosol] → dolichyl-D-glucosyl-phosphate [endoplasmic reticulum]. Dolichyl Beta-D-Glucosyl Phosphate Flippase (Liver), no gene assigned. PMID 12137737.
- dolichyl-D-glucosyl-phosphate + G00007 → dolichyl-phosphate + G10598 + H+ in the endoplasmic reticulum. MAR07279 (EC 2.4.1.267), encoded by ALG6.
- dolichyl-phosphate + UDP-glucose → dolichyl-D-glucosyl-phosphate + UDP in the endoplasmic reticulum. MAR07278 (EC 2.4.1.117), encoded by ALG5. Closed in the default model.
- dolichyl-D-glucosyl-phosphate + G10598 → dolichyl-phosphate + G10599 + H+ in the endoplasmic reticulum. MAR07280 (EC 2.4.1.265), encoded by ALG8.
- dolichyl-D-glucosyl-phosphate + G10599 → (Glc)3 (GlcNAc)2 (Man)9 (PP-Dol)1 + dolichyl-phosphate + H+ in the endoplasmic reticulum. MAR07281 (EC 2.4.1.256), encoded by ALG10 or ALG10B or ALG8.
- (Glc)3 (GlcNAc)2 (Man)9 (PP-Dol)1 + [protein]-L-asparagine → (alpha-D-Glucosyl)3-(alpha-D-mannosyl)8-beta-D-mannosyl-diacetylchitobiosyl-L-asparagine (protein) + dolichyl-diphosphate + H+ in the endoplasmic reticulum. MAR07285 (EC 2.4.99.18), encoded by (RPN2 and DAD1 and STT3A and RPN1 and DDOST) or (TUSC3 and RPN2 and DAD1 and STT3B and RPN1 and DDOST).
- (alpha-D-Glucosyl)3-(alpha-D-mannosyl)8-beta-D-mannosyl-diacetylchitobiosyl-L-asparagine (protein) + H2O → (alpha-D-Glucosyl)2-(alpha-D-mannosyl)8-beta-D-mannosyl-diacetylchitobiosyl-L-asparagine (protein) + glucose in the endoplasmic reticulum. MAR07286 (EC 3.2.1.106), encoded by MOGS.
- (alpha-D-Glucosyl)2-(alpha-D-mannosyl)8-beta-D-mannosyl-diacetylchitobiosyl-L-asparagine (protein) + H2O → (alpha-D-Glucosyl)-(alpha-D-mannosyl)8-beta-D-mannosyl-diacetylchitobiosyl-L-asparagine (protein) + glucose in the endoplasmic reticulum. MAR07287 (EC 3.2.1.84), encoded by GANAB.
- (alpha-D-Glucosyl)-(alpha-D-mannosyl)8-beta-D-mannosyl-diacetylchitobiosyl-L-asparagine (protein) + H2O → glucosyl-(alpha-D-mannosyl)7-beta-D-mannosyl-diacetylchitobiosyl-L-asparagine, isoform C (protein) + mannose in the endoplasmic reticulum. MAR07288, no gene assigned.
- glucosyl-(alpha-D-mannosyl)7-beta-D-mannosyl-diacetylchitobiosyl-L-asparagine, isoform C (protein) + H2O → glucosyl-(alpha-D-mannosyl)6-beta-D-mannosyl-diacetylchitobiosyl-L-asparagine (protein) + mannose in the endoplasmic reticulum. MAR07291 (EC 3.2.1.113), encoded by MAN1A1 or MAN1C1 or MAN1B1 or MAN1A2.
- (alpha-D-Glucosyl)-(alpha-D-mannosyl)8-beta-D-mannosyl-diacetylchitobiosyl-L-asparagine (protein) + H2O → glucosyl-(alpha-D-mannosyl)7-beta-D-mannosyl-diacetylchitobiosyl-L-asparagine, isoform B (protein) + mannose in the endoplasmic reticulum. MAR07289 (EC 3.2.1.113), encoded by MAN1A1 or MAN1C1 or MAN1B1 or MAN1A2. Closed in the default model.
- glucosyl-(alpha-D-mannosyl)7-beta-D-mannosyl-diacetylchitobiosyl-L-asparagine, isoform B (protein) + H2O → glucosyl-(alpha-D-mannosyl)6-beta-D-mannosyl-diacetylchitobiosyl-L-asparagine (protein) + mannose in the endoplasmic reticulum. MAR07292, no gene assigned. Closed in the default model.
- (alpha-D-Glucosyl)-(alpha-D-mannosyl)8-beta-D-mannosyl-diacetylchitobiosyl-L-asparagine (protein) + H2O → (alpha-D-mannosyl)8-beta-D-mannosyl-diacetylchitobiosyl-L-asparagine (protein) + glucose in the endoplasmic reticulum. MAR07290, no gene assigned. Closed in the default model.
- (alpha-D-mannosyl)8-beta-D-mannosyl-diacetylchitobiosyl-L-asparagine (protein) + H2O → (alpha-D-mannosyl)7-beta-D-mannosyl-diacetylchitobiosyl-L-asparagine, isoform B (protein) + mannose in the endoplasmic reticulum. MAR07293 (EC 3.2.1.113), encoded by MAN1A1 or MAN1C1 or MAN1B1 or MAN1A2. Closed in the default model.
- dolichyl-diphosphate + H2O → dolichyl-phosphate + H+ + Pi in the endoplasmic reticulum. MAR08691, encoded by DOLPP1.
- dolichyl-D-glucosyl-phosphate + H2O → dolichyl-phosphate + glucose + H+ in the endoplasmic reticulum. MAR08692, no gene assigned. Closed in the default model.
- dolichyl-phosphate-D-mannose + G10595 → dolichyl-phosphate + G10596 + H+ in the endoplasmic reticulum. MAR07275 (EC 2.4.1.259), encoded by (DPM1 and DPM2 and DPM3) or ALG9.
- dolichyl-phosphate-D-mannose + G10596 → dolichyl-phosphate + G10597 + H+ in the endoplasmic reticulum. MAR07276 (EC 2.4.1.260), encoded by ALG12 or ALG3.
- dolichyl-phosphate-D-mannose + G10597 → dolichyl-phosphate + G00007 + H+ in the endoplasmic reticulum. MAR07277 (EC 2.4.1.261), encoded by ALG9.
- (alpha-D-Glucosyl)3-(alpha-D-mannosyl)8-beta-D-mannosyl-diacetylchitobiosyl-L-asparagine (protein) + 4 H2O → (alpha-D-mannosyl)7-beta-D-mannosyl-diacetylchitobiosyl-L-asparagine, isoform A (protein) + 3 glucose + mannose in the Golgi apparatus. MAR07301, no gene assigned.
- (alpha-D-mannosyl)7-beta-D-mannosyl-diacetylchitobiosyl-L-asparagine, isoform A (protein) + H2O → (alpha-D-mannosyl)6-beta-D-mannosyl-diacetylchitobiosyl-L-asparagine (protein) (A) + mannose in the Golgi apparatus. MAR07310 (EC 3.2.1.113), encoded by MAN1A1 or MAN1C1 or MAN1B1 or MAN1A2.
- (alpha-D-mannosyl)6-beta-D-mannosyl-diacetylchitobiosyl-L-asparagine (protein) (A) + H2O → (alpha-D-mannosyl)5-beta-D-mannosyl-diacetylchitobiosyl-L-asparagine (protein) (C) + mannose in the Golgi apparatus. MAR07315 (EC 3.2.1.113), encoded by MAN1A1 or MAN1C1 or MAN1B1 or MAN1A2.
- (alpha-D-mannosyl)5-beta-D-mannosyl-diacetylchitobiosyl-L-asparagine (protein) (C) + H2O → (alpha-D-mannosyl)4-beta-D-mannosyl-diacetylchitobiosyl-L-asparagine (protein) + mannose in the Golgi apparatus. MAR07320 (EC 3.2.1.113), encoded by MAN1A1 or MAN1C1 or MAN1B1 or MAN1A2.
- (alpha-D-mannosyl)4-beta-D-mannosyl-diacetylchitobiosyl-L-asparagine (protein) + UDP-N-acetylglucosamine → H+ + nm4masn + UDP in the Golgi apparatus. MAR07323 (EC 2.4.1.101), encoded by MGAT1.
- 2 H2O + nm4masn → 2 mannose + nm2masn in the Golgi apparatus. MAR07324 (EC 3.2.1.114), encoded by MAN2A1 or MAN2A2.
- nm2masn + UDP-N-acetylglucosamine → H+ + n2m2masn + UDP in the Golgi apparatus. MAR07325 (EC 2.4.1.143), encoded by MGAT2.
- n2m2masn + UDP-N-acetylglucosamine → H+ + n2m2nmasn + UDP in the Golgi apparatus. MAR07326 (EC 2.4.1.144), encoded by MGAT3. Closed in the default model.
- n2m2masn + UDP-N-acetylglucosamine → G00020 + H+ + UDP in the Golgi apparatus. MAR07327 (EC 2.4.1.145), encoded by MGAT4A or MGAT4B or MGAT4C.
- G00020 + UDP-N-acetylglucosamine → G00021 + H+ + UDP in the Golgi apparatus. MAR07328 (EC 2.4.1.155), encoded by MGAT5.
- G00021 + UDP-N-acetylglucosamine → G00022 + H+ + UDP in the Golgi apparatus. MAR07329 (EC 2.4.1.201), encoded by MGAT4C. PMID 10570912.
- GDP-L-fucose + n2m2masn → fn2m2masn + GDP + H+ in the Golgi apparatus. MAR07332 (EC 2.4.1.68), encoded by FUT8.
- fn2m2masn + 2 UDP-galactose → 2 H+ + l2fn2m2masn + 2 UDP in the Golgi apparatus. MAR07333 (EC 2.4.1.38), encoded by B4GALT1 or B4GALT2 or B4GALT5 or B4GALT3.
- 2 CMP-N-acetylneuraminate + l2fn2m2masn → 2 CMP + 2 H+ + PA6 in the Golgi apparatus. MAR07334 (EC 2.4.99.1), encoded by ST6GAL1 or ST6GAL2.
- n2m2masn + UDP-N-acetylglucosamine → H+ + n3m2masn + UDP in the Golgi apparatus. MAR08693 (EC 2.4.1.145), encoded by MGAT4A or MGAT4B or MGAT4C.
- n3m2masn + UDP-N-acetylglucosamine → H+ + n4m2masn + UDP in the Golgi apparatus. MAR08694 (EC 2.4.1.155), encoded by MGAT5.
- n4m2masn + UDP-N-acetylglucosamine → H+ + n5m2masn + UDP in the Golgi apparatus. MAR08695, no gene assigned.
- (alpha-D-mannosyl)7-beta-D-mannosyl-diacetylchitobiosyl-L-asparagine, isoform A (protein) + H2O → (alpha-D-mannosyl)6-beta-D-mannosyl-diacetylchitobiosyl-L-asparagine (protein) (C) + mannose in the Golgi apparatus. MAR07313 (EC 3.2.1.113), encoded by MAN1A1 or MAN1C1 or MAN1B1 or MAN1A2. Closed in the default model.
- (alpha-D-mannosyl)6-beta-D-mannosyl-diacetylchitobiosyl-L-asparagine (protein) (C) + H2O → (alpha-D-mannosyl)5-beta-D-mannosyl-diacetylchitobiosyl-L-asparagine (protein) (C) + mannose in the Golgi apparatus. MAR07319 (EC 3.2.1.113), encoded by MAN1A1 or MAN1C1 or MAN1B1 or MAN1A2. Closed in the default model.
- (alpha-D-Glucosyl)2-(alpha-D-mannosyl)8-beta-D-mannosyl-diacetylchitobiosyl-L-asparagine (protein) + 3 H2O → (alpha-D-mannosyl)7-beta-D-mannosyl-diacetylchitobiosyl-L-asparagine, isoform A (protein) + 2 glucose + mannose in the Golgi apparatus. MAR07302, no gene assigned. Closed in the default model.
- (alpha-D-Glucosyl)-(alpha-D-mannosyl)8-beta-D-mannosyl-diacetylchitobiosyl-L-asparagine (protein) + 2 H2O → (alpha-D-mannosyl)7-beta-D-mannosyl-diacetylchitobiosyl-L-asparagine, isoform A (protein) + glucose + mannose in the Golgi apparatus. MAR07303, no gene assigned. Closed in the default model.
- glucosyl-(alpha-D-mannosyl)7-beta-D-mannosyl-diacetylchitobiosyl-L-asparagine, isoform C (protein) + 2 H2O → (alpha-D-mannosyl)6-beta-D-mannosyl-diacetylchitobiosyl-L-asparagine (protein) (C) + glucose + mannose in the Golgi apparatus. MAR07304, no gene assigned. Closed in the default model.
- glucosyl-(alpha-D-mannosyl)7-beta-D-mannosyl-diacetylchitobiosyl-L-asparagine, isoform B (protein) + 2 H2O → (alpha-D-mannosyl)6-beta-D-mannosyl-diacetylchitobiosyl-L-asparagine (protein) (B2) + glucose + mannose in the Golgi apparatus. MAR07305, no gene assigned. Closed in the default model.
- (alpha-D-mannosyl)6-beta-D-mannosyl-diacetylchitobiosyl-L-asparagine (protein) (B2) + H2O → (alpha-D-mannosyl)5-beta-D-mannosyl-diacetylchitobiosyl-L-asparagine (protein) (B1) + mannose in the Golgi apparatus. MAR07317 (EC 3.2.1.113), encoded by MAN1A1 or MAN1C1 or MAN1B1 or MAN1A2. Closed in the default model.
- (alpha-D-mannosyl)5-beta-D-mannosyl-diacetylchitobiosyl-L-asparagine (protein) (B1) + H2O → (alpha-D-mannosyl)4-beta-D-mannosyl-diacetylchitobiosyl-L-asparagine (protein) + mannose in the Golgi apparatus. MAR07321 (EC 3.2.1.113), encoded by MAN1A1 or MAN1C1 or MAN1B1 or MAN1A2.
- (alpha-D-mannosyl)6-beta-D-mannosyl-diacetylchitobiosyl-L-asparagine (protein) (B2) + H2O → (alpha-D-mannosyl)5-beta-D-mannosyl-diacetylchitobiosyl-L-asparagine (protein) (B2) + mannose in the Golgi apparatus. MAR07318 (EC 3.2.1.113), encoded by MAN1A1 or MAN1C1 or MAN1B1 or MAN1A2. Closed in the default model.
- (alpha-D-mannosyl)5-beta-D-mannosyl-diacetylchitobiosyl-L-asparagine (protein) (B2) + H2O → (alpha-D-mannosyl)4-beta-D-mannosyl-diacetylchitobiosyl-L-asparagine (protein) + mannose in the Golgi apparatus. MAR07322 (EC 3.2.1.113), encoded by MAN1A1 or MAN1C1 or MAN1B1 or MAN1A2. Closed in the default model.
- glucosyl-(alpha-D-mannosyl)6-beta-D-mannosyl-diacetylchitobiosyl-L-asparagine (protein) + 2 H2O → (alpha-D-mannosyl)5-beta-D-mannosyl-diacetylchitobiosyl-L-asparagine (protein) (B1) + glucose + mannose in the Golgi apparatus. MAR07306, no gene assigned.
- (alpha-D-mannosyl)8-beta-D-mannosyl-diacetylchitobiosyl-L-asparagine (protein) + H2O → (alpha-D-mannosyl)7-beta-D-mannosyl-diacetylchitobiosyl-L-asparagine, isoform A (protein) + mannose in the Golgi apparatus. MAR07308 (EC 3.2.1.113), encoded by MAN1A1 or MAN1C1 or MAN1B1 or MAN1A2. Closed in the default model.
- (alpha-D-mannosyl)8-beta-D-mannosyl-diacetylchitobiosyl-L-asparagine (protein) + H2O → (alpha-D-mannosyl)7-beta-D-mannosyl-diacetylchitobiosyl-L-asparagine, isoform C (protein) + mannose in the Golgi apparatus. MAR07309 (EC 3.2.1.113), encoded by MAN1A1 or MAN1C1 or MAN1B1 or MAN1A2. Closed in the default model.
- (alpha-D-mannosyl)7-beta-D-mannosyl-diacetylchitobiosyl-L-asparagine, isoform C (protein) + H2O → (alpha-D-mannosyl)6-beta-D-mannosyl-diacetylchitobiosyl-L-asparagine (protein) (C) + mannose in the Golgi apparatus. MAR07314 (EC 3.2.1.113), encoded by MAN1A1 or MAN1C1 or MAN1B1 or MAN1A2. Closed in the default model.
- (alpha-D-mannosyl)7-beta-D-mannosyl-diacetylchitobiosyl-L-asparagine, isoform B (protein) + H2O → (alpha-D-mannosyl)6-beta-D-mannosyl-diacetylchitobiosyl-L-asparagine (protein) (B1) + mannose in the Golgi apparatus. MAR07311 (EC 3.2.1.113), encoded by MAN1A1 or MAN1C1 or MAN1B1 or MAN1A2. Closed in the default model.
- (alpha-D-mannosyl)6-beta-D-mannosyl-diacetylchitobiosyl-L-asparagine (protein) (B1) + H2O → (alpha-D-mannosyl)5-beta-D-mannosyl-diacetylchitobiosyl-L-asparagine (protein) (B1) + mannose in the Golgi apparatus. MAR07316 (EC 3.2.1.113), encoded by MAN1A1 or MAN1C1 or MAN1B1 or MAN1A2. Closed in the default model.
- (alpha-D-mannosyl)7-beta-D-mannosyl-diacetylchitobiosyl-L-asparagine, isoform B (protein) + H2O → (alpha-D-mannosyl)6-beta-D-mannosyl-diacetylchitobiosyl-L-asparagine (protein) (B2) + mannose in the Golgi apparatus. MAR07312 (EC 3.2.1.113), encoded by MAN1A1 or MAN1C1 or MAN1B1 or MAN1A2. Closed in the default model.
- H2O + PA6 → 6-deoxy-L-galactose + de-Fuc form of PA6 in the extracellular. MAR07580 (EC 3.2.1.51), encoded by FUCA2 or FUCA1. Closed in the default model.
- H2O + PA6 → 6-deoxy-L-galactose + de-Fuc form of PA6 in the lysosome. MAR07582 (EC 3.2.1.51), encoded by FUCA2 or FUCA1. Closed in the default model.
- de-Fuc form of PA6 + H2O → [protein]-L-asparagine + de-Fuc form of PA6 (wo peptide linkage) in the lysosome. MAR07574 (EC 3.5.1.26), encoded by AGA. Closed in the default model.
- de-Fuc form of PA6 (wo peptide linkage) + H2O → de-Fuc, GlcNAc removed PA6 (wo peptide linkage) + N-acetylglucosamine in the lysosome. MAR07575 (EC 3.2.1.96), encoded by ENGASE.
- de-Fuc, GlcNAc removed PA6 (wo peptide linkage) + 2 H2O → l2n2m2mn + 2 N-acetylneuraminate in the lysosome. MAR07576 (EC 3.4.16.5, 3.2.1.18, 3.2.1.23), encoded by CTSA or NEU2 or NEU3 or GLB1 or NEU4 or NEU1.
- 2 H2O + l2n2m2mn → 2 galactose + n2m2mn in the lysosome. MAR07577 (EC 3.1.6.4, 3.2.1.18, 3.2.1.23, 3.4.16.5), encoded by CTSA and GALNS and GLB1 and NEU1.
- 2 H2O + n2m2mn → (alpha-D-mannosyl)2-beta-D-mannosyl-N-acetylglucosamine + 2 N-acetylglucosamine in the lysosome. MAR07578 (EC 3.2.1.52), encoded by HEXB or HEXD or HEXA.
- (alpha-D-mannosyl)2-beta-D-mannosyl-N-acetylglucosamine + 2 H2O → beta-1,4-mannose-N-acetylglucosamine + 2 mannose in the lysosome. MAR07428 (EC 3.2.1.24), encoded by MAN2B2 or MAN2B1 or MAN2C1.
- beta-1,4-mannose-N-acetylglucosamine + H2O → mannose + N-acetylglucosamine in the lysosome. MAR07429 (EC 3.2.1.25), encoded by MANBA.
- H2O + n2m2nmasn → [protein]-L-asparagine + n2m2nm in the lysosome. MAR07585 (EC 3.5.1.26), encoded by AGA.
- H2O + n2m2nm → n2m2nmn + N-acetylglucosamine in the lysosome. MAR07586, encoded by ENGASE.
- 3 H2O + n2m2nmn → (alpha-D-mannosyl)2-beta-D-mannosyl-N-acetylglucosamine + 3 N-acetylglucosamine in the lysosome. MAR07587 (EC 3.2.1.52), encoded by HEXB or HEXD or HEXA.
- PPi + trans,trans,cis-geranyl-geranyl-pp ⇌ dimethylallyl-PP + farnesyl-PP in the cytosol. MAR01532 (EC 2.5.1.10), encoded by GGPS1 or FDPS. PMID 9741684, 9054372.
- farnesyl-PP + isopentenyl-pPP → PPi + trans,trans,cis-geranyl-geranyl-pp in the cytosol. Farnesyltranstransferase (Trans, Trans, Cis-Geranylgeranyl Diphosphate-Generating) (EC 6.3.2.17), no gene assigned.
- 16 isopentenyl-pPP + trans,trans,cis-geranyl-geranyl-pp → dehydrodolichol-diphosphate + 16 PPi in the cytosol. MAR07254 (EC 2.5.1.87), encoded by DHDDS. Closed in the default model.
- dehydrodolichol-diphosphate + H2O → dehydrodolichol-phosphate + H+ + Pi in the cytosol. MAR07258, no gene assigned. Closed in the default model.
- dehydrodolichol-phosphate + H2O → dehydrodolichol + Pi in the cytosol. MAR07259, no gene assigned. Closed in the default model.
- dehydrodolichol + H+ + NADPH → dolichol + NADP+ in the cytosol. MAR07260, no gene assigned. Closed in the default model.

Subsystem: N-glycan metabolism